2016_01_18_meoh_models (marichards/methanococcus): Coenzyme A Biosynthesis; Branched Chain Amino Acid Biosynthesis
Organism: an organism or community that the file does not name
5 reactions and 2 genes.

1. (R)-2,3-Dihydroxy-3-methylpentanoate:NADP+ oxidoreductase, EC 1.1.1.86
   NADP + 2,3-Dihydroxy-3-methylvalerate ⇌ H+ + NADPH + (R)-3-Hydroxy-3-methyl-2-oxopentanoate  (cytosol)
   Genes: mmp0654

2. (S)-2-Aceto-2-hydroxybutanoate:NADP+ oxidoreductase (isomerizing), EC 1.1.1.86, 5.4.99.3
   2-Aceto-2-hydroxybutanoate ⇌ (R)-3-Hydroxy-3-methyl-2-oxopentanoate  (cytosol)
   Genes: mmp0654

3. 2,3-Dihydroxy-3-methylbutanoate:NADP+ oxidoreductase (isomerizing), EC 1.1.1.86
   H+ + NADPH + ALCTT ⇌ NADP + 2,3-Dihydroxy-isovalerate  (cytosol)
   Genes: mmp0654

4. (R)-2,3-Dihydroxy-3-methylbutanoate:NADP+ oxidoreductase, EC 1.1.1.86
   NADP + 2,3-Dihydroxy-isovalerate ⇌ H+ + NADPH + 2-Oxo-3-hydroxyisovalerate  (cytosol)
   Genes: mmp0654

5. (R)-Pantoate:NADP+ 2-oxidoreductase, EC 1.1.1.169
   NADP + Pantoate ⇌ H+ + NADPH + 2-Dehydropantoate  (cytosol)
   Genes: mmp0672 or mmp0654

Genes: mmp0654, mmp0672